Inositol phosphate metabolism in Flexistipes sinusarabici (strain DSM 4947 / MAS 10)
Subsystem of Path2Models BMID000000140338, a genome-scale metabolic model of Flexistipes sinusarabici (strain DSM 4947 / MAS 10). It holds 4 reactions and 2 genes.
The model assigns no subsystems; reactions are grouped by the KEGG pathway of their KEGG reaction, so a group may be only a fragment of its pathway. Arrows are two-way because the pipeline did not curate directions.

1. D-glyceraldehyde-3-phosphate aldose-ketose-isomerase, EC 5.3.1.1
   glycerone phosphate <=> D-glyceraldehyde 3-phosphate  (intracellular)
   Genes: Flexsi_1771

2. 1D-myo-Inositol 3-phosphate phosphohydrolase, EC 3.1.3.25
   H2O + 1D-myo-inositol 3-phosphate(2-) <=> myo-inositol + phosphate  (intracellular)
   Genes: Flexsi_1520

3. 1D-myo-Inositol 4-phosphate phosphohydrolase, EC 3.1.3.25
   H2O + 1D-myo-inositol 4-phosphate(2-) <=> myo-inositol + phosphate  (intracellular)
   Genes: Flexsi_1520

4. 1D-myo-Inositol 1-phosphate phosphohydrolase, EC 3.1.3.25
   H2O + 1D-myo-inositol 1-phosphate(2-) <=> myo-inositol + phosphate  (intracellular)
   Genes: Flexsi_1520

Genes: Flexsi_1771, Flexsi_1520